# Nucleotide metabolism - Massilia oculi
KEGG pathway mtim01232
Organism: Massilia oculi (Prokaryotes > Bacteria > Betaproteobacteria > Massilia)
Genes are placed on KEGG's reference pathway by orthology. The organism may not use every step.
Class: Pathway map

Deoxyribonucleotide biosynthesis, ADP/GDP/CDP/UDP => dATP/dGTP/dCTP/dUTP (module M00053, complete in this genome):
Step 1: ADP => dADP. dADP + Thioredoxin disulfide + H2O <=> Thioredoxin + ADP (R02017, EC 1.17.4.1). Catalysed by ribonucleoside-diphosphate reductase alpha chain: DIR46_17065; ribonucleoside-diphosphate reductase beta chain: DIR46_17070.
Step 2: dADP <=> dATP. ATP + dADP <=> ADP + dATP (R01137, EC 2.7.4.6). Catalysed by nucleoside-diphosphate kinase: DIR46_20940.
Step 3: New starting compound: GDP => dGDP. dGDP + Thioredoxin disulfide + H2O <=> GDP + Thioredoxin (R02019, EC 1.17.4.1). Catalysed by ribonucleoside-diphosphate reductase alpha chain: DIR46_17065; ribonucleoside-diphosphate reductase beta chain: DIR46_17070.
Step 4: dGDP <=> dGTP. ATP + dGDP <=> ADP + dGTP (R01857, EC 2.7.4.6). Catalysed by nucleoside-diphosphate kinase: DIR46_20940.
Step 5: New starting compound: CDP => dCDP. dCDP + Thioredoxin disulfide + H2O <=> Thioredoxin + CDP (R02024, EC 1.17.4.1). Catalysed by ribonucleoside-diphosphate reductase alpha chain: DIR46_17065; ribonucleoside-diphosphate reductase beta chain: DIR46_17070.
Step 6: dCDP <=> dCTP. ATP + dCDP <=> ADP + dCTP (R02326, EC 2.7.4.6). Catalysed by nucleoside-diphosphate kinase: DIR46_20940.
Step 7: New starting compound: UDP <=> dUDP. dUDP + Thioredoxin disulfide + H2O <=> Thioredoxin + UDP (R02018, EC 1.17.4.1). Catalysed by ribonucleoside-diphosphate reductase alpha chain: DIR46_17065; ribonucleoside-diphosphate reductase beta chain: DIR46_17070.
Step 8: dUDP <=> dUTP. ATP + dUDP <=> ADP + dUTP (R02331, EC 2.7.4.6). Catalysed by nucleoside-diphosphate kinase: DIR46_20940.

Pyrimidine deoxyribonucleotide biosynthesis, UDP => dTTP (module M00938, complete in this genome):
Step 1: UDP <=> dUDP. Reaction R02018 (DIR46_17065, DIR46_17070), as in step 7 of module M00053.
Step 2: dUDP <=> dUTP. Reaction R02331 (DIR46_20940), as in step 8 of module M00053.
Step 3: dUTP => dUMP. dUTP + H2O <=> dUMP + Diphosphate (R02100, EC 3.6.1.23). Catalysed by dUTP diphosphatase: DIR46_19005.
Step 4: dUMP => dTMP. dUMP + 5,10-Methylenetetrahydrofolate <=> Dihydrofolate + dTMP (R02101, EC 2.1.1.45). Catalysed by thymidylate synthase: DIR46_01510.
Step 5: dTMP => dTDP. ATP + dTMP <=> ADP + dTDP (R02094, EC 2.7.4.9). Catalysed by dTMP kinase: DIR46_00950.
Step 6: dTDP <=> dTTP. ATP + dTDP <=> ADP + dTTP (R02093, EC 2.7.4.6). Catalysed by nucleoside-diphosphate kinase: DIR46_20940.

Guanine ribonucleotide biosynthesis, IMP => GDP,GTP (module M00050, complete in this genome):
Step 1: IMP => Xanthosine 5'-phosphate. IMP + NAD+ + H2O <=> Xanthosine 5'-phosphate + NADH + H+ (R01130, EC 1.1.1.205). Catalysed by IMP dehydrogenase: DIR46_24570.
Step 2: Xanthosine 5'-phosphate => GMP. ATP + Xanthosine 5'-phosphate + Ammonia <=> AMP + Diphosphate + GMP (R01230, EC 6.3.5.2). Catalysed by GMP synthase (glutamine-hydrolysing): DIR46_24575. Alternatively: ATP + Xanthosine 5'-phosphate + L-Glutamine + H2O <=> AMP + Diphosphate + GMP + L-Glutamate (R01231, EC 6.3.5.2). Catalysed by GMP synthase (glutamine-hydrolysing): DIR46_24575.
Step 3: GMP <=> GDP. ATP + GMP <=> ADP + GDP (R00332, EC 2.7.4.8). Catalysed by guanylate kinase: DIR46_19560.
Step 4: GDP <=> GTP. ATP + GDP <=> ADP + GTP (R00330, EC 2.7.4.6). Catalysed by nucleoside-diphosphate kinase: DIR46_20940.

Pyrimidine ribonucleotide biosynthesis, UMP => UDP/UTP,CDP/CTP (module M00052, complete in this genome):
Step 1: UMP <=> UDP. ATP + UMP <=> ADP + UDP (R00158, EC 2.7.4.22). Catalysed by uridylate kinase: DIR46_24410.
Step 2: UDP <=> UTP. ATP + UDP <=> ADP + UTP (R00156, EC 2.7.4.6). Catalysed by nucleoside-diphosphate kinase: DIR46_20940.
Step 3: UTP => CTP. ATP + UTP + Ammonia <=> ADP + Orthophosphate + CTP (R00571, EC 6.3.4.2). Catalysed by CTP synthase: pyrG (DIR46_20055). Alternatively: ATP + UTP + L-Glutamine + H2O <=> ADP + Orthophosphate + CTP + L-Glutamate (R00573, EC 6.3.4.2). Catalysed by CTP synthase: pyrG.
Step 4: CTP <=> CDP. ATP + CDP <=> ADP + CTP (R00570, EC 2.7.4.6). Catalysed by nucleoside-diphosphate kinase: DIR46_20940.

Adenine ribonucleotide degradation, AMP => Urate (module M00958, complete in this genome):
Step 1: AMP => IMP. Reaction R00181. No gene is listed for this step.
Step 2: IMP => Inosine. IMP + H2O <=> Inosine + Orthophosphate (R01126, EC 3.1.3.5). Catalysed by 5'-nucleotidase: DIR46_01855, DIR46_08700; 5'/3'-nucleotidase: DIR46_20905.
Step 3: From the substrate of step 1: AMP => Adenosine. AMP + H2O <=> Adenosine + Orthophosphate (R00183, EC 3.1.3.5). Catalysed by 5'-nucleotidase: DIR46_01855, DIR46_08700; 5'/3'-nucleotidase: DIR46_20905.
Step 4: Adenosine => Inosine. Adenosine + H2O <=> Inosine + Ammonia (R01560, EC 3.5.4.4). Catalysed by adenosine deaminase: DIR46_08710; purine-nucleoside/S-methyl-5'-thioadenosine phosphorylase / adenosine deaminase: pgeF (DIR46_01955).
Step 5: Inosine <=> Hypoxanthine. Inosine + Orthophosphate <=> Hypoxanthine + alpha-D-Ribose 1-phosphate (R01863, EC 2.4.2.1). Catalysed by purine-nucleoside phosphorylase: DIR46_08580; purine-nucleoside/S-methyl-5'-thioadenosine phosphorylase / adenosine deaminase: pgeF.
Step 6: Hypoxanthine => Xanthine. Hypoxanthine + NAD+ + H2O <=> Xanthine + NADH + H+ (R01768, EC 1.17.1.4). Catalysed by xanthine dehydrogenase YagR molybdenum-binding subunit: DIR46_02480, DIR46_11000, DIR46_11035, DIR46_25430; xanthine dehydrogenase YagS FAD-binding subunit: DIR46_02475, DIR46_11005, DIR46_11040, DIR46_24950, DIR46_25435; xanthine dehydrogenase small subunit: xdhA (DIR46_08730); xanthine dehydrogenase large subunit: xdhB (DIR46_08725); xanthine dehydrogenase YagT iron-sulfur-binding subunit: DIR46_02470, DIR46_11010, DIR46_11045, DIR46_24945, DIR46_25440.
Step 7: Xanthine => Urate. Xanthine + NAD+ + H2O <=> Urate + NADH + H+ (R02103, EC 1.17.1.4). Catalysed by xanthine dehydrogenase YagR molybdenum-binding subunit: DIR46_02480, DIR46_11000, DIR46_11035, DIR46_25430; xanthine dehydrogenase YagS FAD-binding subunit: DIR46_02475, DIR46_11005, DIR46_11040, DIR46_24950, DIR46_25435; xanthine dehydrogenase small subunit: xdhA; xanthine dehydrogenase large subunit: xdhB; xanthine dehydrogenase YagT iron-sulfur-binding subunit: DIR46_02470, DIR46_11010, DIR46_11045, DIR46_24945, DIR46_25440.

Adenine ribonucleotide biosynthesis, IMP => ADP,ATP (module M00049, complete in this genome):
Step 1: IMP => N6-(1,2-Dicarboxyethyl)-AMP. GTP + IMP + L-Aspartate <=> GDP + Orthophosphate + N6-(1,2-Dicarboxyethyl)-AMP (R01135, EC 6.3.4.4). Catalysed by adenylosuccinate synthase: DIR46_21010.
Step 2: N6-(1,2-Dicarboxyethyl)-AMP => AMP. N6-(1,2-Dicarboxyethyl)-AMP <=> Fumarate + AMP (R01083, EC 4.3.2.2). Catalysed by adenylosuccinate lyase: DIR46_15460.
Step 3: AMP <=> ADP. ATP + AMP <=> 2 ADP (R00127, EC 2.7.4.3). Catalysed by adenylate kinase: DIR46_05835.
Step 4: ADP <=> ATP. ATP + NDP <=> ADP + Nucleoside triphosphate (R00331, EC 2.7.4.6). Catalysed by nucleoside-diphosphate kinase: DIR46_20940.

Guanine ribonucleotide degradation, GMP => Urate (module M00959, complete in this genome):
Step 1: GMP => Guanosine. GMP + H2O <=> Guanosine + Orthophosphate (R01227, EC 3.1.3.5). Catalysed by 5'-nucleotidase: DIR46_01855, DIR46_08700; 5'/3'-nucleotidase: DIR46_20905.
Step 2: Guanosine <=> Guanine. Guanosine + Orthophosphate <=> Guanine + alpha-D-Ribose 1-phosphate (R02147, EC 2.4.2.1). Catalysed by purine-nucleoside phosphorylase: DIR46_08580; purine-nucleoside/S-methyl-5'-thioadenosine phosphorylase / adenosine deaminase: pgeF.
Step 3: Guanine => Xanthine. Guanine + H2O <=> Xanthine + Ammonia (R01676, EC 3.5.4.3). Catalysed by guanine deaminase: guaD (DIR46_08715).
Step 4: Xanthine => Urate. Reaction R02103 (DIR46_02480, DIR46_11000, DIR46_11035, DIR46_25430, DIR46_02475, DIR46_11005, DIR46_11040, DIR46_24950, DIR46_25435, xdhA, xdhB, DIR46_02470, DIR46_11010, DIR46_11045, DIR46_24945, DIR46_25440), as in step 7 of module M00958.

Further reactions:
* AMP => Adenine. AMP + H2O <=> Adenine + D-Ribose 5-phosphate (R00182, EC 3.2.2.4). Catalysed by pyrimidine/purine-5'-nucleotide nucleosidase: DIR46_01790.
* Adenine => Hypoxanthine. Adenine + H2O <=> Hypoxanthine + Ammonia (R01244, EC 3.5.4.2). Catalysed by adenine deaminase: DIR46_19070.
* Hypoxanthine => IMP. IMP + Diphosphate <=> Hypoxanthine + 5-Phospho-alpha-D-ribose 1-diphosphate (R01132, EC 2.4.2.8). Catalysed by hypoxanthine phosphoribosyltransferase: DIR46_13465.
* dGTP => Deoxyguanosine. dGTP + H2O <=> Deoxyguanosine + Triphosphate (R01856, EC 3.1.5.1). Catalysed by dGTPase: DIR46_11645.
* dGMP => Deoxyguanosine. dGMP + H2O <=> Deoxyguanosine + Orthophosphate (R01968, EC 3.1.3.5, 3.1.3.89). Catalysed by 5'-nucleotidase: DIR46_01855, DIR46_08700; 5'/3'-nucleotidase: DIR46_20905; 5'-nucleotidase: DIR46_23770.
* Deoxyguanosine <=> Guanine. Deoxyguanosine + Orthophosphate <=> Guanine + 2-Deoxy-D-ribose 1-phosphate (R01969, EC 2.4.2.1). Catalysed by purine-nucleoside phosphorylase: DIR46_08580.
* Guanine => GMP. GMP + Diphosphate <=> Guanine + 5-Phospho-alpha-D-ribose 1-diphosphate (R01229, EC 2.4.2.8). Catalysed by hypoxanthine phosphoribosyltransferase: DIR46_13465.
* dGMP <=> dGDP. ATP + dGMP <=> ADP + dGDP (R02090, EC 2.7.4.8). Catalysed by guanylate kinase: DIR46_19560.
* CMP => Cytosine. CMP + H2O <=> Cytosine + D-Ribose 5-phosphate (R00510, EC 3.2.2.10). Catalysed by pyrimidine/purine-5'-nucleotide nucleosidase: DIR46_01790.
* Cytosine => Uracil. Cytosine + H2O <=> Uracil + Ammonia (R00974, EC 3.5.4.1). Catalysed by cytosine/creatinine deaminase: DIR46_18380.
* Uracil => UMP. UMP + Diphosphate <=> Uracil + 5-Phospho-alpha-D-ribose 1-diphosphate (R00966, EC 2.4.2.9). Catalysed by uracil phosphoribosyltransferase: DIR46_01415; pyrimidine operon attenuation protein / uracil phosphoribosyltransferase: DIR46_17255.
* UMP => Uridine. UMP + H2O <=> Uridine + Orthophosphate (R00963, EC 3.1.3.5). Catalysed by 5'-nucleotidase: DIR46_01855, DIR46_08700; 5'/3'-nucleotidase: DIR46_20905.
* Uridine => UMP. ATP + Uridine <=> ADP + UMP (R00964, EC 2.7.1.48). Catalysed by uridine kinase: DIR46_00720.
* UMP => Uracil. UMP + H2O <=> Uracil + D-Ribose 5-phosphate (R12955, EC 3.2.2.10). Catalysed by pyrimidine/purine-5'-nucleotide nucleosidase: DIR46_01790.
* Uridine => UMP. GTP + Uridine <=> GDP + UMP (R00968, EC 2.7.1.48). Catalysed by uridine kinase: DIR46_00720.
* CMP => Cytidine. CMP + H2O <=> Cytidine + Orthophosphate (R00511, EC 3.1.3.5). Catalysed by 5'-nucleotidase: DIR46_01855, DIR46_08700; 5'/3'-nucleotidase: DIR46_20905.
* Cytidine => CMP. ATP + Cytidine <=> ADP + CMP (R00513, EC 2.7.1.48). Catalysed by uridine kinase: DIR46_00720.
* CMP <=> CDP. ATP + CMP <=> ADP + CDP (R00512, EC 2.7.4.25). Catalysed by CMP/dCMP kinase: DIR46_06150.
* Cytidine => CMP. GTP + Cytidine <=> GDP + CMP (R00517, EC 2.7.1.48). Catalysed by uridine kinase: DIR46_00720.
* Cytidine => Uridine. Cytidine + H2O <=> Uridine + Ammonia (R01878, EC 3.5.4.5). Catalysed by cytidine deaminase: DIR46_08555.
* dUMP => dUDP. ATP + dUMP <=> ADP + dUDP (R02098, EC 2.7.4.9). Catalysed by dTMP kinase: DIR46_00950.
* dUMP => Deoxyuridine. dUMP + H2O <=> Deoxyuridine + Orthophosphate (R02102, EC 3.1.3.5, 3.1.3.89). Catalysed by 5'-nucleotidase: DIR46_01855, DIR46_08700; 5'/3'-nucleotidase: DIR46_20905; 5'-nucleotidase: DIR46_23770.
* Deoxyuridine => dUMP. ATP + Deoxyuridine <=> ADP + dUMP (R02099, EC 2.7.1.21). Catalysed by thymidine kinase: DIR46_02115.
* dCMP => Deoxycytidine. dCMP + H2O <=> Deoxycytidine + Orthophosphate (R01664, EC 3.1.3.5, 3.1.3.89). Catalysed by 5'-nucleotidase: DIR46_01855, DIR46_08700; 5'/3'-nucleotidase: DIR46_20905; 5'-nucleotidase: DIR46_23770.
* dCMP <=> dCDP. ATP + dCMP <=> ADP + dCDP (R01665, EC 2.7.4.25). Catalysed by CMP/dCMP kinase: DIR46_06150.
* Deoxycytidine => Deoxyuridine. Deoxycytidine + H2O <=> Deoxyuridine + Ammonia (R02485, EC 3.5.4.5). Catalysed by cytidine deaminase: DIR46_08555.
* dCTP => dUTP. dCTP + H2O <=> dUTP + Ammonia (R02325, EC 3.5.4.13). Catalysed by dCTP deaminase: DIR46_01535.
* dTMP => Thymidine. dTMP + H2O <=> Thymidine + Orthophosphate (R01569, EC 3.1.3.5, 3.1.3.89). Catalysed by 5'-nucleotidase: DIR46_01855, DIR46_08700; 5'/3'-nucleotidase: DIR46_20905; 5'-nucleotidase: DIR46_23770.
* Thymidine => dTMP. ATP + Thymidine <=> ADP + dTMP (R01567, EC 2.7.1.21). Catalysed by thymidine kinase: DIR46_02115.
* dTMP => Thymine. dTMP + H2O <=> Thymine + 2-Deoxy-D-ribose 1-phosphate (R12956, EC 3.2.2.10). Catalysed by pyrimidine/purine-5'-nucleotide nucleosidase: DIR46_01790.
* Thymidine <=> Thymine. Thymidine + Orthophosphate <=> Thymine + 2-Deoxy-D-ribose 1-phosphate (R01570, EC 2.4.2.4). Catalysed by thymidine phosphorylase: deoA (DIR46_08560).
* dTTP => dTMP. dTTP + H2O <=> dTMP + Diphosphate (R11323, EC 3.6.1.-). Catalysed by nucleoside triphosphate pyrophosphatase: DIR46_17920.
* Adenosine <=> AMP. ATP + Adenosine <=> ADP + AMP (R00185, EC 2.7.1.20). Catalysed by adenosine kinase: DIR46_17120.
* Adenosine <=> Adenine. Adenosine + Orthophosphate <=> Adenine + alpha-D-Ribose 1-phosphate (R01561, EC 2.4.2.1). Catalysed by purine-nucleoside phosphorylase: DIR46_08580; purine-nucleoside/S-methyl-5'-thioadenosine phosphorylase / adenosine deaminase: pgeF.
* Xanthine => Xanthosine 5'-phosphate. Xanthosine 5'-phosphate + Diphosphate <=> Xanthine + 5-Phospho-alpha-D-ribose 1-diphosphate (R02142, EC 2.4.2.8). Catalysed by hypoxanthine phosphoribosyltransferase: DIR46_13465.
* Xanthosine 5'-phosphate => Xanthosine. Xanthosine 5'-phosphate + H2O <=> Xanthosine + Orthophosphate (R02719, EC 3.1.3.5). Catalysed by 5'-nucleotidase: DIR46_01855, DIR46_08700; 5'/3'-nucleotidase: DIR46_20905.
* Xanthosine <=> Xanthine. Xanthosine + Orthophosphate <=> Xanthine + alpha-D-Ribose 1-phosphate (R02297, EC 2.4.2.1). Catalysed by purine-nucleoside phosphorylase: DIR46_08580.
* UTP => UMP. UTP + H2O <=> UMP + Diphosphate (R00662, EC 3.6.1.-). Catalysed by nucleoside triphosphate pyrophosphatase: DIR46_17920; UTP pyrophosphatase: DIR46_04480.
* CTP => CMP. CTP + H2O <=> CMP + Diphosphate (R00515, EC 3.6.1.-). Catalysed by nucleoside triphosphate pyrophosphatase: DIR46_17920.
* XTP => Xanthosine 5'-phosphate. XTP + H2O <=> Xanthosine 5'-phosphate + Diphosphate (R02720, EC 3.6.1.66). Catalysed by XTP/dITP diphosphohydrolase: rdgB (DIR46_19585).
* dIDP <=> dITP. ATP + dIDP <=> ADP + dITP (R03530, EC 2.7.4.6). Catalysed by nucleoside-diphosphate kinase: DIR46_20940.
* dITP => 2'-Deoxyinosine 5'-phosphate. dITP + H2O <=> 2'-Deoxyinosine 5'-phosphate + Diphosphate (R03531, EC 3.6.1.66). Catalysed by XTP/dITP diphosphohydrolase: rdgB.
* 2'-Deoxyinosine 5'-phosphate => Deoxyinosine. 2'-Deoxyinosine 5'-phosphate + H2O <=> Deoxyinosine + Orthophosphate (R12958, EC 3.1.3.5, 3.1.3.89). Catalysed by 5'-nucleotidase: DIR46_01855, DIR46_08700; 5'/3'-nucleotidase: DIR46_20905; 5'-nucleotidase: DIR46_23770.
* Deoxyinosine <=> Hypoxanthine. Deoxyinosine + Orthophosphate <=> Hypoxanthine + 2-Deoxy-D-ribose 1-phosphate (R02748, EC 2.4.2.1). Catalysed by purine-nucleoside phosphorylase: DIR46_08580.
* IDP <=> ITP. ATP + IDP <=> ADP + ITP (R00722, EC 2.7.4.6). Catalysed by nucleoside-diphosphate kinase: DIR46_20940.
* dAMP <=> dADP. ATP + dAMP <=> ADP + dADP (R01547, EC 2.7.4.3). Catalysed by adenylate kinase: DIR46_05835.
* dAMP => Deoxyadenosine. dAMP + H2O <=> Deoxyadenosine + Orthophosphate (R02088, EC 3.1.3.5, 3.1.3.89). Catalysed by 5'-nucleotidase: DIR46_01855, DIR46_08700; 5'/3'-nucleotidase: DIR46_20905; 5'-nucleotidase: DIR46_23770.
* Deoxyadenosine => Deoxyinosine. Deoxyadenosine + H2O <=> Deoxyinosine + Ammonia (R02556, EC 3.5.4.4). Catalysed by adenosine deaminase: DIR46_08710.
* Deoxyadenosine <=> Adenine. Deoxyadenosine + Orthophosphate <=> Adenine + 2-Deoxy-D-ribose 1-phosphate (R02557, EC 2.4.2.1). Catalysed by purine-nucleoside phosphorylase: DIR46_08580.

Modules complete in this genome:
* Adenine ribonucleotide biosynthesis, IMP => ADP,ATP (M00049)
* Guanine ribonucleotide biosynthesis, IMP => GDP,GTP (M00050)
* Pyrimidine ribonucleotide biosynthesis, UMP => UDP/UTP,CDP/CTP (M00052)
* Deoxyribonucleotide biosynthesis, ADP/GDP/CDP/UDP => dATP/dGTP/dCTP/dUTP (M00053)
* Pyrimidine deoxyribonucleotide biosynthesis, UDP => dTTP (M00938)
* Guanine ribonucleotide degradation, GMP => Urate (M00959)
* Adenine ribonucleotide degradation, AMP => Urate (M00958)
